Achromobacter xylosoxidans GCA_001298795.1 (cristalzucsd/Achromobacter_xylosoxidans): Metabolite Repair
Organism: Achromobacter xylosoxidans
8 reactions and 2 genes.
The model file names no subsystems; reactions are grouped by the subsystem or pathway that their identifiers have in BiGG, VMH, KEGG or MetaCyc, so a group may be only a fragment of its pathway.

- H2O + NADH => (R)-NADHX in the cytoplasm. NADH hydratase, encoded by G_CUJ13995__46__1 [CUJ13995.1].
- Adenosine 5'-(3-{5-[(2S)-5-carbamoyl-2-hydroxy-3,4-dihydropyridin-1-yl]-5-deoxy-?-D-ribofuranosyl} dihydrogen diphosphate) <=> (R)-NADHX in the cytoplasm. NADHX epimerase, encoded by G_CUJ07448__46__1 [CUJ07448.1].
- H2O + NADPH => (R)-NADPHX in the cytoplasm. NADPH hydratase, encoded by G_CUJ13995__46__1 [CUJ13995.1].
- (R)-NADPHX <=> (S)-NADPHX in the cytoplasm. NADPHX epimerase, encoded by G_CUJ07448__46__1 [CUJ07448.1].
- ADP + (S)-NADPHX => H+ + Phosphate + NADPH + AMP in the cytoplasm. NADPHX dehydratase, encoded by G_CUJ07448__46__1 [CUJ07448.1].
- H2O + NADPH => (S)-NADPHX in the cytoplasm. NADPH hydratase, encoded by G_CUJ13995__46__1 [CUJ13995.1].
- H2O + NADH => Adenosine 5'-(3-{5-[(2S)-5-carbamoyl-2-hydroxy-3,4-dihydropyridin-1-yl]-5-deoxy-?-D-ribofuranosyl} dihydrogen diphosphate) in the cytoplasm. NADH hydratase, encoded by G_CUJ13995__46__1 [CUJ13995.1].
- ADP + Adenosine 5'-(3-{5-[(2S)-5-carbamoyl-2-hydroxy-3,4-dihydropyridin-1-yl]-5-deoxy-?-D-ribofuranosyl} dihydrogen diphosphate) => H+ + Phosphate + NADH + AMP in the cytoplasm. NADHX dehydratase, encoded by G_CUJ07448__46__1 [CUJ07448.1].

Genes: G_CUJ07448__46__1, G_CUJ13995__46__1